Tetracycline biosynthesis in Listeria monocytogenes serotype 4b str. LL195
Subsystem of Path2Models BMID000000142225, a genome-scale metabolic model of Listeria monocytogenes serotype 4b str. LL195. It holds 1 reaction and 4 genes.
The model assigns no subsystems; reactions are grouped by the KEGG pathway of their KEGG reaction, so a group may be only a fragment of its pathway. Arrows are two-way because the pipeline did not curate directions.

1. Acetyl-CoA:carbon-dioxide ligase (ADP-forming) (MNXR358_i), EC 6.4.1.2
   H(+) + malonyl-CoA(5-) + ADP + phosphate ⇌ acetyl-CoA(4-) + ATP + bicarbonate  (intracellular)
   Genes: BN389_13800 or BN389_13810 or BN389_15970 or BN389_15980

Genes: BN389_13800, BN389_13810, BN389_15970, BN389_15980